# Inositol phosphate metabolism - Saccharolobus islandicus L.S.2.15
KEGG pathway sis00562
Organism: Saccharolobus islandicus L.S.2.15 (Prokaryotes > Archaea > Thermoproteota > Saccharolobus)
Genes are placed on KEGG's reference pathway by orthology. The organism may not use every step.
Class: Metabolism > Carbohydrate metabolism

## Reactions
- 1D-myo-Inositol 3-phosphate => myo-Inositol. 1D-myo-Inositol 3-phosphate + H2O <=> myo-Inositol + Orthophosphate (R01187, EC 3.1.3.25). Catalysed by myo-inositol-1(or 4)-monophosphatase: LS215_0241.
- Inositol 1-phosphate => myo-Inositol. Inositol 1-phosphate + H2O <=> myo-Inositol + Orthophosphate (R01185, EC 3.1.3.25). Catalysed by myo-inositol-1(or 4)-monophosphatase: LS215_0241.
- 3-Oxopropanoate => Acetyl-CoA. 3-Oxopropanoate + CoA + NAD+ <=> Acetyl-CoA + CO2 + NADH + H+ (R00705, EC 1.2.1.18, 1.2.1.27). Catalysed by malonate-semialdehyde dehydrogenase (acetylating) / methylmalonate-semialdehyde dehydrogenase: LS215_0412.
- 3-Oxopropanoate => Acetyl-CoA. 3-Oxopropanoate + CoA + NADP+ <=> Acetyl-CoA + CO2 + NADPH + H+ (R00706, EC 1.2.1.18). Catalysed by malonate-semialdehyde dehydrogenase (acetylating) / methylmalonate-semialdehyde dehydrogenase: LS215_0412.
- Glycerone phosphate => D-Glyceraldehyde 3-phosphate. D-Glyceraldehyde 3-phosphate <=> Glycerone phosphate (R01015, EC 5.3.1.1). Catalysed by triosephosphate isomerase (TIM): LS215_2885.
- myo-Inositol 4-phosphate => myo-Inositol. myo-Inositol 4-phosphate + H2O <=> myo-Inositol + Orthophosphate (R01186, EC 3.1.3.25). Catalysed by myo-inositol-1(or 4)-monophosphatase: LS215_0241.
- D-Glucose 6-phosphate <=> 1D-myo-Inositol 3-phosphate (R07324, EC 5.5.1.4). Catalysed by myo-inositol-1-phosphate synthase: LS215_1421, LS215_1910.
